Cardiolipin Biosynthesis CL(14:1(9Z)/16:1(9Z)/16:1(9Z)/16:1(11Z)) (PW011200)

Organism: Saccharomyces cerevisiae S288C
Source: YMDB

Reactions of these enzymes among the pathway's metabolites
1. PA(14:1(9Z)/16:1(9Z)) + Hydrogen Ion + Cytidine triphosphate => Pyrophosphate + CDP-DG(14:1(9Z)/16:1(9Z)); enzyme: Phosphatidate cytidylyltransferase (CDS1), Phosphatidate cytidylyltransferase, mitochondrial (TAM41)
2. CDP-DG(14:1(9Z)/16:1(9Z)) + Glycerol 3-phosphate => PGP(14:1(9Z)/16:1(9Z)) + Hydrogen Ion + Cytidine monophosphate; enzyme: CDP-diacylglycerol--glycerol-3-phosphate 3-phosphatidyltransferase (PGS1)
3. PGP(14:1(9Z)/16:1(9Z)) + Water => Phosphate + PG(14:1(9Z)/16:1(9Z)); enzyme: Phosphatidylglycerophosphatase GEP4, mitochondrial (GEP4)
4. PG(14:1(9Z)/16:1(9Z)) + CDP-DG(16:1(9Z)/16:1(11Z)) => Cytidine monophosphate + Hydrogen Ion + CL(14:1(9Z)/16:1(9Z)/16:1(9Z)/16:1(11Z)); enzyme: Cardiolipin synthase (CRD1)
5. CL(14:1(9Z)/16:1(9Z)/16:1(9Z)/16:1(11Z)) => 1-MLCL(0:0/16:0/16:0/16:0); enzyme: Cld1p (N1P9W4)
6. 2-MLCL(16:0/16:0/16:0/0:0) => CL(14:1(9Z)/16:1(9Z)/16:1(9Z)/16:1(11Z)); enzyme: Taz1p (N1NWI7)

Proteins
Probable 1-acyl-sn-glycerol-3-phosphate acyltransferase (SLC1, YDL052C, P33333); Glycerol-3-phosphate O-acyltransferase 1 (GPT1, YBL011W, P32784); Glycerol-3-phosphate O-acyltransferase 2 (GPT2, YKR067W, P36148); Lysophospholipid acyltransferase (ALE1, YOR175C, Q08548); CDP-diacylglycerol--glycerol-3-phosphate 3-phosphatidyltransferase (PGS1, YCL004W, P25578); Phosphatidate cytidylyltransferase (CDS1, YBR029C, P38221); Cardiolipin synthase (CRD1, YDL142C, Q07560); Lipase 5 (TGL5, YOR081C, Q12043); Lipase 4 (TGL4, YKR089C, P36165); Phosphatidylglycerophosphatase GEP4, mitochondrial (GEP4, YHR100C, P38812); Taz1p (N1NWI7); Cld1p (N1P9W4); Mitochondrial distribution and morphology protein 35 (MDM35, YKL053C-A, O60200); Mitochondrial distribution and morphology protein 10 (MDM10, YAL010C, P18409); Maintenance of mitochondrial morphology protein 1 (MMM1, YLL006W, P41800); Mitochondrial distribution and morphology protein 34 (MDM34, YGL219C, P53083); Phosphatidate cytidylyltransferase, mitochondrial (TAM41, YGR046W, P53230); Protein UPS1, mitochondrial (UPS1, YLR193C, Q05776); Lysophosphatidic acid:oleoyl-CoA acyltransferase 1 (LOA1, YPR139C, Q06508); Mitochondrial distribution and morphology protein 12 (MDM12, YOL009C, Q92328)

Metabolites
Coenzyme A; Glycerol 3-phosphate; Pyrophosphate; LPA(16:0/0:0); Cytidine triphosphate; Palmityl-CoA; Dihydroxyacetone phosphate; Cytidine monophosphate; NADPH; NADP; hexadec-2-enoyl-CoA; palmitoyl-CoA; hydron; water; phosphate; PA(16:0/16:1(9Z)); CL(14:1(9Z)/16:1(9Z)/16:1(9Z)/16:1(11Z)); 1-MLCL(0:0/16:0/16:0/16:0); 2-MLCL(16:0/16:0/16:0/0:0); CDP-DG(14:1(9Z)/16:1(9Z)); CDP-DG(16:1(9Z)/16:1(11Z)); PA(14:1(9Z)/16:1(9Z)); PGP(14:1(9Z)/16:1(9Z)); PG(14:1(9Z)/16:1(9Z)); Glycerone phosphate